One subsystem of The Consensus Genome-Scale Metabolic Model of Yeast (nsdeshmukh306-ai/cncm-i745-digital-twin), a genome-scale metabolic model of Saccharomyces cerevisiae S288C: 34 reactions and 46 genes.

- acetaldehyde + H+ + NADH → ethanol + NAD in the mitochondrion. mitochondrial alcohol dehydrogenase (EC 1.1.1.1), encoded by ADH4 or ADH3. PMID 12499363.
- acetaldehyde + H2O + NAD → acetate + 2 H+ + NADH in the mitochondrion. aldehyde dehydrogenase (acetylaldehyde, NAD) (EC 1.2.1.5), encoded by ALD4. PMID 15256563.
- D-fructose 1-phosphate ⇌ D-glyceraldehyde + dihydroxyacetone phosphate in the cytoplasm. D-fructose 1-phosphate D-glyceraldehyde-3-phosphate-lyase (EC 4.1.2.13), encoded by FBA1.
- D-fructose 1,6-bisphosphate ⇌ dihydroxyacetone phosphate + glyceraldehyde 3-phosphate in the cytoplasm. fructose-bisphosphate aldolase (EC 4.1.2.13), encoded by FBA1. PMID 8435847.
- sedoheptulose 1,7-bisphosphate ⇌ D-erythrose 4-phosphate + dihydroxyacetone phosphate in the cytoplasm. sedoheptulose 1,7-bisphosphate D-glyceraldehyde-3-phosphate-lyase (EC 4.1.2.13), encoded by FBA1.
- dihydroxyacetone phosphate ⇌ glyceraldehyde 3-phosphate in the cytoplasm. triose-phosphate isomerase (EC 5.3.1.1), encoded by TPI1. PMID 6759603.
- glyceraldehyde 3-phosphate + NAD + phosphate ⇌ 1,3-bisphospho-D-glycerate + H+ + NADH in the cytoplasm. glyceraldehyde-3-phosphate dehydrogenase (EC 1.2.1.12), encoded by TDH3 or TDH1 or TDH2. PMID 3905788.
- 1,3-bisphospho-D-glycerate ⇌ 2,3-bisphospho-D-glyceric acid + H+ in the cytoplasm. diphosphoglyceromutase (EC 5.4.2.11), encoded by GPM1. PMID 6313356.
- 1,3-bisphospho-D-glycerate + ADP ⇌ 3-phosphonato-D-glycerate(3-) + ATP in the cytoplasm. phosphoglycerate kinase (EC 2.7.2.3), encoded by PGK1. PMID 6347186.
- 3-phosphonato-D-glycerate(3-) ⇌ 2-phospho-D-glyceric acid in the cytoplasm. phosphoglycerate mutase (EC 5.4.2.11), encoded by YOR283W or GPM1. PMID 3033435.
- 2-phospho-D-glyceric acid ⇌ H2O + phosphoenolpyruvate in the cytoplasm. enolase (EC 4.2.1.11), encoded by ERR2 or ENO1 or ENO2 or ERR3 or ERR1. PMID 7520111.
- ADP + H+ + phosphoenolpyruvate → ATP + pyruvate in the cytoplasm. pyruvate kinase (EC 2.7.1.40), encoded by CDC19 or PYK2. PMID 6185493.
- H+ + pyruvate → acetaldehyde + carbon dioxide in the cytoplasm. pyruvate decarboxylase (EC 4.1.1.-, 4.1.1.1, 4.1.1.43, 4.1.1.74), encoded by PDC6 or PDC1 or PDC5.
- acetaldehyde + H2O + NADP(+) → acetate + 2 H+ + NADPH in the cytoplasm. aldehyde dehydrogenase (acetaldehyde, NADP) (EC 1.2.1.4), encoded by ALD6. PMID 15256563.
- acetaldehyde + H+ + pyruvate → (R)-acetoin + carbon dioxide in the cytoplasm. pyruvate decarboxylase (acetoin-forming) (EC 4.1.1.-, 4.1.1.1, 4.1.1.43, 4.1.1.74), encoded by PDC6 or PDC1 or PDC5. PMID 12902239.
- acetaldehyde + H+ + NADH → ethanol + NAD in the cytoplasm. alcohol dehydrogenase, (acetaldehyde to ethanol) (EC 1.1.1.1), encoded by ADH5 or ADH1. PMID 12499363.
- ethanol + NAD → acetaldehyde + H+ + NADH in the cytoplasm. alcohol dehydrogenase (ethanol to acetaldehyde) (EC 1.1.1.1), encoded by ADH2. PMID 12702265.
- acetaldehyde + H2O + NAD → acetate + 2 H+ + NADH in the cytoplasm. acetaldehyde dehydrogenase (EC 1.2.1.3), encoded by HFD1 or ALD2 or ALD5 or ALD4. MetaNetX ID curated (PR #220) | KEGG ID curated (PR #220) | model.S(601,851) curated (PR #222)
- ATP + D-fructose → ADP + D-fructose 6-phosphate + H+ in the cytoplasm. hexokinase (D-fructose:ATP) (EC 2.7.1.1), encoded by NGK1 or HXK1 or HXK2.
- D-glucose 6-phosphate ⇌ D-fructose 6-phosphate in the cytoplasm. glucose-6-phosphate isomerase (EC 5.3.1.9), encoded by PGI1. PMID 8435847. alternative MetaNetX ID MNXR130328 (PR #220)
- ATP + D-fructose 6-phosphate → ADP + D-fructose 1,6-bisphosphate + H+ in the cytoplasm. phosphofructokinase (EC 2.7.1.11), encoded by PFK1 and PFK2. PMID 3007939.
- D-fructose 1,6-bisphosphate + H2O → D-fructose 6-phosphate + phosphate in the cytoplasm. fructose-bisphosphatase (EC 3.1.3.11), encoded by FBP1. alternative MetaNetX ID MNXR144209 (PR #220)
- ATP + D-glucose → ADP + D-glucose 6-phosphate + H+ in the cytoplasm. hexokinase (D-glucose:ATP) (EC 2.7.1.1, 2.7.1.2), encoded by NGK1 or GLK1 or HXK1 or HXK2 or EMI2. PMID 6394965.
- ATP + D-mannose → ADP + D-mannose 6-phosphate + H+ in the cytoplasm. hexokinase (D-mannose:ATP) (EC 2.7.1.1), encoded by NGK1 or HXK1 or HXK2.
- ATP + oxaloacetate → ADP + carbon dioxide + phosphoenolpyruvate in the cytoplasm. phosphoenolpyruvate carboxykinase (EC 4.1.1.49), encoded by PCK1.
- coenzyme A + NAD + pyruvate → acetyl-CoA + carbon dioxide + NADH in the mitochondrion. pyruvate dehydrogenase (EC 1.2.4.1, 1.8.1.4, 2.3.1.12), encoded by PDB1 and PDA1 and LPD1 and PDX1 and LAT1. PMID 8433986.
- H2O + sedoheptulose 1,7-bisphosphate → phosphate + sedoheptulose 7-phosphate in the cytoplasm. sedoheptulose bisphosphatase (EC 3.1.3.37), encoded by SHB17. PMID 21663798, 22672422. model.S(610,855) curated (PR #222)
- ATP + D-fructose → ADP + H+ + beta-D-Fructose 6-phosphate in the cytoplasm. ATP:D-fructose 6-phosphotransferase (EC 2.7.1.1), encoded by NGK1. added after new annotation (PR #142)
- ATP + alpha-D-Glucose → ADP + H+ + alpha-D-Glucose 6-phosphate in the cytoplasm. ATP:alpha-D-glucose 6-phosphotransferase (EC 2.7.1.1), encoded by NGK1. added after new annotation (PR #142)
- alpha-D-Glucose 6-phosphate ⇌ beta-D-Glucose 6-phosphate in the cytoplasm. alpha-D-Glucose 6-phosphate ketol-isomerase (EC 5.1.3.15), encoded by YMR099C. added after new annotation (PR #142)
- ATP + D-Glucosamine → ADP + alpha-D-glucosamine 6-phosphate + H+ in the cytoplasm. ATP:D-glucosamine 6-phosphotransferase (EC 2.7.1.1), encoded by NGK1. added after new annotation (PR #142)
- ATP + beta-D-Fructose → ADP + H+ + beta-D-Fructose 6-phosphate in the cytoplasm. ATP:D-fructose 6-phosphotransferase (EC 2.7.1.1), encoded by NGK1. added after new annotation (PR #142)
- alpha-D-Glucose ⇌ beta-D-Glucose in the cytoplasm. D-glucose 1-epimerase (EC 5.1.3.3), encoded by GAL10. New rxns from databases curation (PR #304)
- ATP + beta-D-Glucose → ADP + H+ + beta-D-Glucose 6-phosphate in the cytoplasm. ATP:beta-D-glucose 6-phosphotransferase (EC 2.7.1.1), encoded by NGK1. added after new annotation (PR #142)

Genes: ADH2, ADH4, ADH3, ALD6, ALD4, FBA1, GPM1, ERR2, ENO1, ENO2, ERR3, ERR1, FBP1, PGI1, TDH3, TDH1, TDH2, NGK1, HXK1, HXK2, GLK1, EMI2, PCK1, PFK1, PFK2, PGK1, YOR283W, PDC6, PDC1, PDC5, PDB1, PDA1, LPD1, PDX1, LAT1, CDC19, PYK2, TPI1, ADH5, ADH1, HFD1, ALD2, ALD5, SHB17, YMR099C, GAL10

Subsystem: Glycolysis / gluconeogenesis